One subsystem of AGORA2 Pseudomonas mendocina NBRC 14162, a genome-scale metabolic model of Pseudomonas mendocina NBRC 14162, version 2.01: 12 reactions and 12 genes.
Reactions are grouped by the subsystem they have in other AGORA2 strains.

1. 3,4-Dihydroxy-2-butanone-4-phosphate synthase, EC 4.1.99.12
   D-ribulose 5-phosphate(2-) => 3,4-dihydroxy-2-butanone 4-phosphate + Formate + H+  (cytoplasm)
   Genes: (PME1_RS19615 or PME1_RS19580) and PME1_RS19580
   MetaNetX MNXR26412

2. riboflavin synthase, EC 2.5.1.9
   4-(1-D-Ribitylamino)-5-aminouracil + 3,4-dihydroxy-2-butanone 4-phosphate => 6,7-Dimethyl-8-(1-D-ribityl)lumazine + 2 H2O + phosphate  (cytoplasm)
   Genes: PME1_RS19585
   MetaNetX MNXR82301

3. riboflavin synthase, EC 2.5.1.9
   2 6,7-Dimethyl-8-(1-D-ribityl)lumazine => 4-(1-D-Ribitylamino)-5-aminouracil + Riboflavin  (cytoplasm)
   Genes: PME1_RS19575
   MetaNetX MNXR84099

4. Riboflavin Kinase, EC 2.7.1.26
   ATP + Riboflavin => ADP + FMN + H+  (cytoplasm)
   Genes: PME1_RS06160 and PME1_RS06160
   KEGG R00549; MetaNetX MNXR103429

5. FMN Adenylyltransferase, EC 2.7.7.2
   ATP + FMN + H+ => FAD + Diphosphate  (cytoplasm)
   Genes: PME1_RS06160 and PME1_RS06160
   Rhea 17240; KEGG R00161; MetaNetX MNXR95501

6. FMN reductase, EC 1.5.1.29
   FMN + H+ + NADH => Reduced FMN + NAD+  (cytoplasm)
   Genes: PME1_RS18715
   MetaNetX MNXR69003

7. Ferroxidase, EC 1.16.3.1
   4 Fe2+ + 4 H+ + O2 => 4 Fe3+ + 2 H2O  (cytoplasm)
   Genes: PME1_RS07390
   MetaNetX MNXR2250

8. GTP cyclohydrolase II, EC 3.5.4.25
   GTP + 3 H2O => 2,5-Diamino-6-hydroxy-4-(5-phosphoribosylamino)-pyrimidine + Formate + 2 H+ + Diphosphate  (cytoplasm)
   Genes: PME1_RS19615 or PME1_RS19580
   MetaNetX MNXR2835

9. diaminohydroxyphosphoribosylaminopyrimidine deaminase, EC 3.5.4.26
   2,5-Diamino-6-hydroxy-4-(5-phosphoribosylamino)-pyrimidine + H2O + H+ => 5-Amino-6-(5-phosphoribosylamino)uracil + Ammonium  (cytoplasm)
   Genes: PME1_RS19570 and PME1_RS19570
   MetaNetX MNXR82287

10. 5-amino-6-(5-phosphoribosylamino)uracil reductase, EC 1.1.1.193
   5-Amino-6-(5-phosphoribosylamino)uracil + H+ + NADPH => 5-Amino-6-(5-phosphoribitylamino)uracil + NADP+  (cytoplasm)
   Genes: PME1_RS19570
   MetaNetX MNXR745

11. GTP diphosphokinase, EC 2.7.6.5
   ATP + GTP => AMP + Guanosine 3-diphosphate 5-triphosphate + H+  (cytoplasm)
   Genes: PME1_RS22055 or PME1_RS19115
   MetaNetX MNXR69192

12. 5-Nucleotidase (dTMP), EC 3.1.3.35, 3.1.3.5, 3.1.3.89
   H2O + NMN => phosphate + N-Ribosylnicotinamide  (cytoplasm)
   Genes: PME1_RS12060 or PME1_RS06400
   MetaNetX MNXR15016

Genes: PME1_RS19570, PME1_RS19615, PME1_RS19580, PME1_RS07390, PME1_RS06160, PME1_RS18715, PME1_RS22055, PME1_RS19115, PME1_RS12060, PME1_RS06400, PME1_RS19585, PME1_RS19575

Subsystem: Vitamin B2 metabolism